One subsystem of GCA_036503815.1 (dienerlab/2026_strain_course), a genome-scale metabolic model of an organism or community that the file does not name: 5 reactions and 8 genes.

- H2O + NAD + Benzaldehyde <-> 2 H+ + NADH + Benzoate in the cytosol. Benzaldehyde:NAD+ oxidoreductase (EC 1.2.1.29), encoded by AP027764_1_1132 or AP027764_1_2346 or AP027764_1_2454 or AP027764_1_2478 or AP027764_1_2542 or AP027764_1_3505.
- H2O + NAD + Gentisate aldehyde <-> 2 H+ + NADH + Gentisate in the cytosol. Gentisate aldehyde:NAD+ oxidoreductase (EC 1.2.1.29), encoded by AP027764_1_1132 or AP027764_1_2346 or AP027764_1_2454 or AP027764_1_2478 or AP027764_1_2542 or AP027764_1_3505.
- H2O + NAD + 4-Hydroxyphenylacetaldehyde <-> 2 H+ + NADH + 4-Hydroxyphenylacetate in the cytosol. 4-Hydroxyphenylacetaldehyde:NAD+ oxidoreductase (EC 1.2.1.5), encoded by AP027764_1_1132 or AP027764_1_2346 or AP027764_1_2454 or AP027764_1_2478 or AP027764_1_2542 or AP027764_1_3505.
- H2O + NAD + Protocatechuatealdehyde <-> 2 H+ + NADH + Homoprotocatechuate in the cytosol. 3,4-Dihydroxyphenylacetaldehyde:NAD+ oxidoreductase (EC 1.2.1.3), encoded by AP027764_1_1132 or AP027764_1_131 or AP027764_1_2346 or AP027764_1_2454 or AP027764_1_2478 or AP027764_1_2542 or AP027764_1_2605 or AP027764_1_3505.
- H2O + NAD + Cuminaldehyde <-> 2 H+ + NADH + p-Cumate in the cytosol. p-cumic aldehyde:NAD+ oxidoreductase (EC 1.2.1.29), encoded by AP027764_1_1132 or AP027764_1_2346 or AP027764_1_2454 or AP027764_1_2478 or AP027764_1_2542 or AP027764_1_3505.

Subsystem: (-)-dehydrodiconiferyl alcohol degradation